Cardiolipin Biosynthesis CL(i-13:0/a-17:0/i-24:0/i-12:0)[rac] (SMP0421459)

Organism: Mus musculus
Category: Metabolite Pathway / Metabolic

Description:
Cardiolipin (CL) is an important component of the inner mitochondrial membrane where it constitutes about 20% of the total lipid composition. It is essential for the optimal function of numerous enzymes that are involved in mitochondrial energy metabolism (Wikipedia). Cardiolipin biosynthesis occurs mainly in the mitochondria, but there also exists an alternative synthesis route for CDP-diacylglycerol that takes place in the endoplasmic reticulum. This second route may supplement this pathway. All membrane-localized enzymes are coloured dark green in the image. First, dihydroxyacetone phosphate (or glycerone phosphate) from glycolysis is used by the cytosolic enzyme glycerol-3-phosphate dehydrogenase [NAD(+)] to synthesize sn-glycerol 3-phosphate. Second, the mitochondrial outer membrane enzyme glycerol-3-phosphate acyltransferase esterifies an acyl-group to the sn-1 position of sn-glycerol 3-phosphate to form 1-acyl-sn-glycerol 3-phosphate (lysophosphatidic acid or LPA). Third, the enzyme 1-acyl-sn-glycerol-3-phosphate acyltransferase converts LPA into phosphatidic acid (PA or 1,2-diacyl-sn-glycerol 3-phosphate) by esterifying an acyl-group to the sn-2 position of the glycerol backbone. PA is then transferred to the inner mitochondrial membrane to continue cardiolipin synthesis. Fourth, magnesium-dependent phosphatidate cytidylyltransferase catalyzes the conversion of PA into CDP-diacylglycerol. Fifth, CDP-diacylglycerol--glycerol-3-phosphate 3-phosphatidyltransferase synthesizes phosphatidylglycerophosphate (PGP). Sixth, phosphatidylglycerophosphatase and protein-tyrosine phosphatase dephosphorylates PGP to form phosphatidylglycerol (PG). Last, cardiolipin synthase catalyzes the synthesis of cardiolipin by transferring a phosphatidyl group from a second CDP-diacylglycerol to PG. It requires a divalent metal cation cofactor.

Reactions among these elements:
1. Dihydroxyacetone phosphate + NADH => Glycerol 3-phosphate + NAD; catalysed by Glycerol-3-phosphate dehydrogenase [NAD(+)], cytoplasmic (Gpd1)
2. Isotridecanoyl-CoA + Glycerol 3-phosphate => Coenzyme A + LysoPA(i-13:0/0:0); catalysed by Glycerol-3-phosphate acyltransferase
3. LysoPA(i-13:0/0:0) + Anteisoheptadecanoyl-CoA => PA(i-13:0/a-17:0) + Coenzyme A; catalysed by 1-Acyl-sn-glycerol-3-phosphate acyltransferase epsilon
4. Cytidine triphosphate + PA(i-13:0/a-17:0) => Pyrophosphate + CDP-DG(i-13:0/a-17:0); catalysed by Phosphatidate cytidylyltransferase 2
5. CDP-DG(i-13:0/a-17:0) + Glycerol 3-phosphate => PGP(i-13:0/a-17:0) + Cytidine monophosphate; catalysed by CDP-diacylglycerol--glycerol-3-phosphate 3-phosphatidyltransferase, mitochondrial

Proteins:
Glycerol-3-phosphate dehydrogenase [NAD(+)], cytoplasmic (Gpd1, P13707); Glycerol-3-phosphate dehydrogenase [NAD(+)], cytoplasmic (Gpd1, Q5DTS5); 1-Acyl-sn-glycerol-3-phosphate acyltransferase epsilon (Agpat5, Q9D1E8); 1-acyl-sn-glycerol-3-phosphate acyltransferase epsilon (Agpat5, Q8CGN6); Phosphatidate cytidylyltransferase 2 (Cds2, Q99L43); Phosphatidate cytidylyltransferase 2 (Cds2, Q6NSU1); CDP-diacylglycerol--glycerol-3-phosphate 3-phosphatidyltransferase, mitochondrial (Pgs1, Q8BHF7); CDP-diacylglycerol--glycerol-3-phosphate 3-phosphatidyltransferase, mitochondrial (Pgs1, Q8R4R7); Phosphatidylglycerophosphatase and protein-tyrosine phosphatase 1 (Ptpmt1, Q66GT5); Phosphatidylglycerophosphatase and protein-tyrosine phosphatase 1 (Ptpmt1, Q9D622); Glycerol-3-phosphate acyltransferase; Cardiolipin synthase

Genes in the diagram:
Gpam, Crls1

Metabolites:
Anteisoheptadecanoyl-CoA; CDP-DG(i-13:0/a-17:0); CDP-DG(i-24:0/i-12:0); Coenzyme A; Cytidine monophosphate; Cytidine triphosphate; Dihydroxyacetone phosphate; Glycerol 3-phosphate; Hydrogen Ion; Isotridecanoyl-CoA; LysoPA(i-13:0/0:0); NAD; NADH; PA(i-13:0/a-17:0); PG(16:0/16:0); PGP(i-13:0/a-17:0); Phosphate; Pyrophosphate; Water

References:
PMID 3027100, PMID 3755721, PMID 3015943, PMID 1721057, PMID 16682971, PMID 16141072